One subsystem of MGYG000317366.gff (ParkinsonLab/ChickenGIT_modeling), a genome-scale metabolic model of an organism or community that the file does not name: 8 reactions and 1 gene.

reaction | equation | compartment | EC | gene rule | PMID
Acetamide amidohydrolase | H2O + Acetamide -> Acetate + NH3 | cytosol | 3.5.1.4 | MGYG000317366_1_50247_48787 | -
2-phenylacetamide amidohydrolase | H2O + H+ + 2-Phenylacetamide -> NH3 + PACT | cytosol | 3.5.1.4 | MGYG000317366_1_50247_48787 | -
Indole-3-acetamide amidohydrolase | H2O + Indole-3-acetamide -> NH3 + Indoleacetate | cytosol | 3.5.1.4 | MGYG000317366_1_50247_48787 | -
4-Guanidinobutanamide amidohydrolase | H2O + 4-Guanidinobutanamide -> NH3 + 4-Guanidinobutanoate | cytosol | 3.5.1.4 | MGYG000317366_1_50247_48787 | -
AMID5 | H2O + Acrylamide -> NH3 + Acrylate | cytosol | 3.5.1.4 | MGYG000317366_1_50247_48787 | -
Acylamide aminohydrolase | H2O + Benzamide -> NH3 + Benzoate | cytosol | 3.5.1.4 | MGYG000317366_1_50247_48787 | -
Monocarboxylic acid amide amidohydrolase | H2O + Monocarboxylic acid amide -> NH3 + Carboxylic acid | cytosol | 3.5.1.4 | MGYG000317366_1_50247_48787 | -
Nicotinamidase | H2O + Nicotinamide -> NH3 + Niacin | cytosol | 3.5.1.4 | MGYG000317366_1_50247_48787 | -

Subsystem: L-arginine degradation X (arginine monooxygenase pathway)